One subsystem of blankName (saracardoso/Metabolic_Models), a genome-scale metabolic model of Homo sapiens: 56 reactions and 3 genes.

- CoA + O-acetylcarnitine => acetyl-CoA + L-carnitine in the cytosol. MAR02591 (EC 2.3.1.21), encoded by CPT1A or CPT1C or CPT1B. PMID 14598172, 2351134, 6361812, 8132483. Closed in the default model.
- butyryl-CoA + L-carnitine <=> CoA + O-butanoylcarnitine in the cytosol. MAR00159 (EC 2.3.1.21), encoded by CPT1A or CPT1C or CPT1B. PMID 12133002, 4475632, 5810070.
- CoA + malonyl-carnitin <=> L-carnitine + malonyl-CoA in the cytosol. MAR02599 (EC 2.3.1.21), encoded by CPT1A or CPT1C or CPT1B. PMID 1735445, 1988962, 2355017, 6361812, 7892212.
- CoA + dodecanoylcarnitine <=> lauroyl-CoA + L-carnitine in the cytosol. MAR02602 (EC 2.3.1.21), encoded by CPT1A or CPT1C or CPT1B.
- CoA + tetradecanoylcarnitine <=> L-carnitine + myristoyl-CoA in the cytosol. MAR02608 (EC 2.3.1.21), encoded by CPT1A or CPT1C or CPT1B.
- (9E)-tetradecenoyl-CoA + L-carnitine <=> CoA + tetradecenoylcarnitine(5) in the cytosol. MAR02611 (EC 2.3.1.21), encoded by CPT1A or CPT1C or CPT1B.
- (7Z)-tetradecenoyl-CoA + L-carnitine => CoA + tetradecenoylcarnitine(7) in the cytosol. MAR02614 (EC 2.3.1.21), encoded by CPT1A or CPT1C or CPT1B. Closed in the default model.
- 5-tetradecenoyl-CoA + L-carnitine => CoA + tetradecenoylcarnitine(9) in the cytosol. MAR02620 (EC 2.3.1.21), encoded by CPT1A or CPT1C or CPT1B. Closed in the default model.
- CoA + pentadecanoylcarnitine <=> L-carnitine + pentadecanoyl-CoA in the cytosol. MAR02623 (EC 2.3.1.21), encoded by CPT1A or CPT1C or CPT1B.
- 7-hexadecenoyl-CoA + L-carnitine <=> CoA + hexadecenoylcarnitine(9) in the cytosol. MAR02633 (EC 2.3.1.21), encoded by CPT1A or CPT1C or CPT1B.
- CoA + heptadecanoylcarnitine <=> heptadecanoyl-CoA + L-carnitine in the cytosol. MAR02642 (EC 2.3.1.21), encoded by CPT1A or CPT1C or CPT1B.
- (10Z)-heptadecenoyl-CoA + L-carnitine => CoA + heptadecenoylcarnitine(7) in the cytosol. MAR02648 (EC 2.3.1.21), encoded by CPT1A or CPT1C or CPT1B. Closed in the default model.
- 9-heptadecenoyl-CoA + L-carnitine => CoA + heptadecenoylcarnitine(8) in the cytosol. MAR02651 (EC 2.3.1.21), encoded by CPT1A or CPT1C or CPT1B. Closed in the default model.
- CoA + stearoylcarnitine <=> L-carnitine + stearoyl-CoA in the cytosol. MAR02654 (EC 2.3.1.21), encoded by CPT1A or CPT1C or CPT1B.
- (13Z)-octadecenoyl-CoA + L-carnitine => CoA + octadecenoylcarnitine(5) in the cytosol. MAR02657 (EC 2.3.1.21), encoded by CPT1A or CPT1C or CPT1B. Closed in the default model.
- (9E)-octadecenoyl-CoA + L-carnitine => (9E)-octadecenoylcarnitine + CoA in the cytosol. MAR02666 (EC 2.3.1.21), encoded by CPT1A or CPT1C or CPT1B. Closed in the default model.
- (7Z)-octadecenoyl-CoA + L-carnitine => CoA + octadecenoylcarnitine(11) in the cytosol. MAR02669 (EC 2.3.1.21), encoded by CPT1A or CPT1C or CPT1B. Closed in the default model.
- (6Z,9Z)-octadecadienoyl-CoA + L-carnitine <=> (6Z,9Z)-octadecadienoylcarnitine + CoA in the cytosol. MAR02672 (EC 2.3.1.21), encoded by CPT1A or CPT1C or CPT1B.
- CoA + eicosanoylcarnitine <=> eicosanoyl-CoA + L-carnitine in the cytosol. MAR02678 (EC 2.3.1.21), encoded by CPT1A or CPT1C or CPT1B.
- (13Z)-eicosenoyl-CoA + L-carnitine <=> CoA + eicosenoylcarnitine(7) in the cytosol. MAR02681 (EC 2.3.1.21), encoded by CPT1A or CPT1C or CPT1B.
- (11Z)-eicosenoyl-CoA + L-carnitine => CoA + eicosenoylcarnitine(9) in the cytosol. MAR02684 (EC 2.3.1.21), encoded by CPT1A or CPT1C or CPT1B. Closed in the default model.
- 9-eicosenoyl-CoA + L-carnitine => CoA + eicosenoylcarnitine(11) in the cytosol. MAR02687 (EC 2.3.1.21), encoded by CPT1A or CPT1C or CPT1B. Closed in the default model.
- (8Z,11Z)-eicosadienoyl-CoA + L-carnitine => (8Z,11Z)-eicosadienoylcarnitine + CoA in the cytosol. MAR02690 (EC 2.3.1.21), encoded by CPT1A or CPT1C or CPT1B. Closed in the default model.
- (5Z,8Z,11Z)-eicosatrienoyl-CoA + L-carnitine => (5Z,8Z,11Z)-eicosatrienoylcarnitine + CoA in the cytosol. MAR02693 (EC 2.3.1.21), encoded by CPT1A or CPT1C or CPT1B. Closed in the default model.
- CoA + heneicosanoylcarnitine <=> heneicosanoyl-CoA + L-carnitine in the cytosol. MAR02699 (EC 2.3.1.21), encoded by CPT1A or CPT1C or CPT1B.
- CoA + docosanoylcarnitine <=> docosanoyl-CoA + L-carnitine in the cytosol. MAR02702 (EC 2.3.1.21), encoded by CPT1A or CPT1C or CPT1B.
- (13Z)-docosenoyl-CoA + L-carnitine <=> CoA + docosenoylcarnitine in the cytosol. MAR02705 (EC 2.3.1.21), encoded by CPT1A or CPT1C or CPT1B.
- (11Z)-docosenoyl-CoA + L-carnitine => CoA + docosenoylcarnitine(11) in the cytosol. MAR02708 (EC 2.3.1.21), encoded by CPT1A or CPT1C or CPT1B. Closed in the default model.
- CoA + octadecatrienoylcarnitine <=> L-carnitine + linolenoyl-CoA in the cytosol. MAR02711 (EC 2.3.1.21), encoded by CPT1A or CPT1C or CPT1B.
- (6Z,9Z,12Z,15Z)-octadecatetraenoyl-CoA + L-carnitine <=> (6Z,9Z,12Z,15Z)-octadecatetraenoylcarnitine + CoA in the cytosol. MAR02714 (EC 2.3.1.21), encoded by CPT1A or CPT1C or CPT1B.
- (8Z,11Z,14Z,17Z)-eicosatetraenoyl-CoA + L-carnitine <=> (8Z,11Z,14Z,17Z)-eicosatetraenoylcarnitine + CoA in the cytosol. MAR02717 (EC 2.3.1.21), encoded by CPT1A or CPT1C or CPT1B.
- (5Z,8Z,11Z,14Z,17Z)-eicosapentaenoyl-CoA + L-carnitine <=> (5Z,8Z,11Z,14Z,17Z)-eicosapentaenoylcarnitine + CoA in the cytosol. MAR02720 (EC 2.3.1.21), encoded by CPT1A or CPT1C or CPT1B.
- (7Z,10Z,13Z,16Z,19Z)-docosapentaenoyl-CoA + L-carnitine <=> (7Z,10Z,13Z,16Z,19Z)-docosapentaenoylcarnitine + CoA in the cytosol. MAR02726 (EC 2.3.1.21), encoded by CPT1A or CPT1C or CPT1B.
- (4Z,7Z,10Z,13Z,16Z,19Z)-docosahexaenoyl-CoA + L-carnitine <=> CoA + docosahexaenoylcarnitine in the cytosol. MAR02730 (EC 2.3.1.21), encoded by CPT1A or CPT1C or CPT1B.
- (11Z,14Z,17Z)-eicosatrienoyl-CoA + L-carnitine => (11Z,14Z,17Z)-eicosatrienoylcarnitine + CoA in the cytosol. MAR02733 (EC 2.3.1.21), encoded by CPT1A or CPT1C or CPT1B. Closed in the default model.
- 13,16,19-docosatrienoyl-CoA + L-carnitine => 13,16,19-docosatrienoylcarnitine + CoA in the cytosol. MAR02736 (EC 2.3.1.21), encoded by CPT1A or CPT1C or CPT1B. Closed in the default model.
- 10,13,16,19-docosatetraenoyl-CoA + L-carnitine => 10,13,16,19-docosatetraenoylcarnitine + CoA in the cytosol. MAR02739 (EC 2.3.1.21), encoded by CPT1A or CPT1C or CPT1B. Closed in the default model.
- CoA + gamma-linolenoylcarnitine <=> gamma-linolenoyl-CoA + L-carnitine in the cytosol. MAR02746 (EC 2.3.1.21), encoded by CPT1A or CPT1C or CPT1B.
- CoA + eicosatrienoylcarnitine <=> dihomo-gamma-linolenoyl-CoA + L-carnitine in the cytosol. MAR02752 (EC 2.3.1.21), encoded by CPT1A or CPT1C or CPT1B.
- (7Z,10Z,13Z,16Z)-docosatetraenoyl-CoA + L-carnitine <=> CoA + ocosatetraenoylcarnitine in the cytosol. MAR02759 (EC 2.3.1.21), encoded by CPT1A or CPT1C or CPT1B.
- (4Z,7Z,10Z,13Z,16Z)-docosapentaenoyl-CoA + L-carnitine <=> (4Z,7Z,10Z,13Z,16Z)-docosapentaenoylcarnitine + CoA in the cytosol. MAR02762 (EC 2.3.1.21), encoded by CPT1A or CPT1C or CPT1B.
- (11Z,14Z)-eicosadienoyl-CoA + L-carnitine <=> CoA + eicosadienoylcarnitine in the cytosol. MAR02768 (EC 2.3.1.21), encoded by CPT1A or CPT1C or CPT1B.
- (13Z,16Z)-docosadienoyl-CoA + L-carnitine => (13Z,16Z)-docosadienoylcarnitine + CoA + H+ in the cytosol. MAR02771 (EC 2.3.1.21), encoded by CPT1A or CPT1C or CPT1B. Closed in the default model.
- 10,13,16-docosatrienoyl-CoA + L-carnitine <=> 10,13,16-docosatrienoylcarnitine + CoA in the cytosol. MAR02774 (EC 2.3.1.21), encoded by CPT1A or CPT1C or CPT1B.
- 12,15,18,21-tetracosatetraenoyl-CoA + L-carnitine <=> 12,15,18,21-tetracosatetraenoylcarnitine + CoA in the cytosol. MAR02877 (EC 2.3.1.21), encoded by CPT1A or CPT1C or CPT1B.
- CoA + L-octanoylcarnitine <=> L-carnitine + octanoyl-CoA in the cytosol. MAR03032 (EC 2.3.1.21), encoded by CPT1A or CPT1C or CPT1B. PMID 1735445, 1988962, 2355017, 6361812, 7892212.
- 4(R),8-dimethyl-nonanoyl-CoA + L-carnitine <=> 4,8-dimethylnonanoylcarnitine + CoA in the cytosol. MAR03521, no gene assigned.
- CoA + O-propanoylcarnitine => L-carnitine + propanoyl-CoA in the cytosol. MAR02594 (EC 2.3.1.21), encoded by CPT1A or CPT1C or CPT1B. PMID 12133002, 4475632, 5810070. Closed in the default model.
- CoA + tridecanoylcarnitine => L-carnitine + tridecanoyl-CoA in the cytosol. MAR02605 (EC 2.3.1.21), encoded by CPT1A or CPT1C or CPT1B. Closed in the default model.
- CoA + L-palmitoylcarnitine => L-carnitine + palmitoyl-CoA in the cytosol. MAR02626 (EC 2.3.1.21), encoded by CPT1A or CPT1C or CPT1B. PMID 1735445, 1988962, 2355017, 6361812, 7892212, 14517221, 9691089, 11790793, 14711372, 11356169, 9344464. Closed in the default model.
- CoA + palmitoleoyl-carnitine => L-carnitine + palmitoleoyl-CoA in the cytosol. MAR02636 (EC 2.3.1.21), encoded by CPT1A or CPT1C or CPT1B. PMID 1735445, 1988962, 2355017, 6361812, 7892212. Closed in the default model.
- CoA + octadecenoylcarnitine(7) => cis-vaccenoyl-CoA + L-carnitine in the cytosol. MAR02660 (EC 2.3.1.21), encoded by CPT1A or CPT1C or CPT1B. Closed in the default model.
- CoA + L-oleoylcarnitine => L-carnitine + oleoyl-CoA in the cytosol. MAR02663 (EC 2.3.1.21), encoded by CPT1A or CPT1C or CPT1B. PMID 1735445, 1988962, 2355017, 6361812, 7892212. Closed in the default model.
- CoA + nonadecanoylcarnitine => L-carnitine + nonadecanoyl-CoA in the cytosol. MAR02675 (EC 2.3.1.21), encoded by CPT1A or CPT1C or CPT1B. Closed in the default model.
- CoA + linoleic-carnitine => L-carnitine + linoleoyl-CoA in the cytosol. MAR02742 (EC 2.3.1.21), encoded by CPT1A or CPT1C or CPT1B. PMID 1735445, 1988962, 2355017, 6361812, 7892212. Closed in the default model.
- arachidonyl-carnitine + CoA => arachidonyl-CoA + L-carnitine in the cytosol. MAR02755 (EC 2.3.1.21), encoded by CPT1A or CPT1C or CPT1B. PMID 1735445, 1988962, 2355017, 6361812, 7892212. Closed in the default model.

Genes: CPT1A, CPT1C, CPT1B

Subsystem: Carnitine shuttle (cytosolic)